Genome-scale metabolic model of Lipomyces starkeyi (LabFisUFV/lista-GEM): Selenocompound metabolism
Organism: an organism or community that the file does not name
10 reactions and 10 genes.

- ATP + L-methionine + tRNA(Met) => AMP + diphosphate + Met-tRNA(Met) in the mitochondrion. methionyl-tRNA synthetase (EC 6.1.1.10), encoded by ODQ71220.1. Included by getModelFromHomology
- ATP + H+ + sulphate => 5'-adenylyl sulfate + diphosphate in the cytoplasm. sulfate adenylyltransferase (EC 2.7.7.4), encoded by ODQ75936.1 or ODQ75937.1. Included by getModelFromHomology
- H+ + NADPH + TRX1 disulphide => NADP(+) + TRX1 in the cytoplasm. thioredoxin reductase (NADPH) (EC 1.8.1.9), encoded by ODQ76471.1. Included by getModelFromHomology
- 5-methyltetrahydropteroyltri-L-glutamic acid + L-homocysteine => L-methionine + tetrahydropteroyltri-L-glutamic acid in the cytoplasm. 5-methyltetrahydropteroyltriglutamate-homocysteine S-methyltransferase (EC 2.1.1.14), encoded by ODQ72541.1. Included by getModelFromHomology
- ATP + L-methionine + tRNA(Met) => AMP + diphosphate + Met-tRNA(Met) in the cytoplasm. methionyl-tRNA synthetase (EC 6.1.1.10), encoded by ODQ70182.1. Included by getModelFromHomology
- H2O + L-cystathionine => ammonium + L-homocysteine + pyruvate in the cytoplasm. cystathionine b-lyase (EC 4.4.1.8), encoded by ODQ69215.1 or ODQ70612.1 or ODQ72613.1. Included by getModelFromHomology
- 5-methyltetrahydrofolate + L-homocysteine => H+ + L-methionine + THF in the cytoplasm. methionine synthase (EC 2.1.1.14), encoded by ODQ72541.1. Included by getModelFromHomology
- H2O + L-cystathionine => 2-oxobutanoate + ammonium + L-cysteine in the cytoplasm. cystathionine g-lyase (EC 4.4.1.1), encoded by ODQ69215.1 or ODQ69215.1 or ODQ70612.1 or ODQ72613.1. Included by getModelFromHomology
- L-cysteine + O-acetyl-L-homoserine => acetate + H+ + L-cystathionine in the cytoplasm. cystathionine gamma-synthase (EC 2.5.1.48), encoded by ODQ73735.1. Included by getModelFromHomology
- L-cysteine + O-succinyl-L-homoserine <=> H+ + L-cystathionine + succinate in the cytoplasm. O-succinylhomoserine lyase (L-cysteine) (EC 4.4.1.1), encoded by ODQ73735.1 or ODQ69215.1 or ODQ69215.1 or ODQ70612.1 or ODQ72613.1. Included by getModelFromHomology